One subsystem of 1262822.0 (lanl/friendlyNets), a genome-scale metabolic model of Clostridium sp. CAG:571: 10 reactions and 1 gene.
The model file names no subsystems; reactions are grouped by the subsystem or pathway that their identifiers have in BiGG, VMH, KEGG or MetaCyc, so a group may be only a fragment of its pathway.

reaction | equation | compartment | EC | gene rule | PMID
rxn03394 | 2-Octaprenylphenol + NADPH + O2 + H+ -> 2-Octaprenyl-6-hydroxyphenol + H2O + NADP | cytosol | 1.14.13.- | CDA17086.1 | -
all-trans-octaprenyl-diphosphate:4-hydroxybenzoate 3-octaprenyltransferase | 4-Hydroxybenzoate + Farnesylfarnesylgeraniol -> 3-Octaprenyl-4-hydroxybenzoate + PPi + H+ | cytosol | 2.5.1.-, 2.5.1.39 | - | -
Chorismate hydroxymutase | Chorismate -> Isochorismate | cytosol | 5.4.4.2, 5.4.99.6 | - | -
2-succinyl-5-enolpyruvyl-6-hydroxy-3-cyclohexene-1-carboxylate synthase | Isochorismate + 2-Oxoglutarate + H+ -> CO2 + 2-Succinyl-5-enolpyruvyl-6-hydroxy-3-cyclohexene-1-carboxylate | cytosol | 2.2.1.9 | - | -
2-succinyl-6-hydroxy-2,4-cyclohexadiene-1-carboxylate synthase | 2-Succinyl-5-enolpyruvyl-6-hydroxy-3-cyclohexene-1-carboxylate -> SHCHC + Pyruvate | cytosol | 4.2.99.20 | - | -
(1R,6R)-6-hydroxy-2-succinylcyclohexa-2,4-diene-1-carboxylate hydrolyase (2-succinylbenzoate-forming) | SHCHC -> H2O + Succinylbenzoate | cytosol | 4.2.1.113 | - | -
O-Succinylbenzoate:CoA ligase (AMP-forming) | Succinylbenzoate + ATP + CoA -> PPi + AMP + H+ + Succinylbenzoyl-CoA | cytosol | 6.2.1.26 | - | -
rxn03396 | 2-Octaprenyl-6-methoxyphenol + NADPH + O2 -> H2O + NADP + H+ + 2-Octaprenyl-6-methoxy-1,4-benzoquinone | cytosol | 1.14.13.- | - | -
rxn03397_c0 | 2-Octaprenyl-6-methoxy-1,4-benzoquinone + S-Adenosyl-L-methionine -> 2-Octaprenyl-3-methyl-6-methoxy-1,4-benzoquinone + S-Adenosyl-homocysteine + H+ | cytosol | 2.1.1.201 | - | -
2-Octaprenyl-3-methyl-6-methoxy-1,4-benzoquinone ,NADPH2:oxygen oxidoreductase | NADPH + O2 + H+ + 2-Octaprenyl-3-methyl-6-methoxy-1,4-benzoquinone -> 2-Octaprenyl-3-methyl-5-hydroxy-6-methoxy-1,4-benzoquinone + H2O + NADP | cytosol | 1.14.13.- | - | -

Subsystem: Ubiquinone and other terpenoid-quinone biosynthesis